Lactobacillus plantarum strain Nizo2259 (Tjmoutinho/Lactobacillus): Lysine degradation
Organism: Lactiplantibacillus plantarum
3 reactions and 2 genes.
The model file names no subsystems; reactions are grouped by the subsystem or pathway that their identifiers have in BiGG, VMH, KEGG or MetaCyc, so a group may be only a fragment of its pathway.

- L-3-Aminobutyryl-CoA ⇌ NH3 + H+ + Crotonyl-CoA in the cytosol. L-3-Aminobutyryl-CoA ammonia-lyase (EC 4.3.1.14), encoded by 1590_._234_._peg_._874.
- 2-Oxo-6-aminocaproate → H2O + H+ + delta1-Piperideine-2-carboxylate in the cytosol. 6-Amino-2-oxohexanoate cyclation, no gene assigned.
- H2O + NADP + Lysopine ⇌ NADPH + Pyruvate + L-Lysine + H+ in the cytosol. N2-(D-1-carboxylethyl)-L-lysine:NADP+ oxidoreductase (L-lysine-forming) (EC 1.5.1.16), encoded by 1590_._234_._peg_._1655.